One subsystem of 1653435.0 (lanl/friendlyNets), a genome-scale metabolic model of Merdimonas faecis: 10 reactions and 9 genes.
The model file names no subsystems; reactions are grouped by the subsystem or pathway that their identifiers have in BiGG, VMH, KEGG or MetaCyc, so a group may be only a fragment of its pathway.

1. 5-methyltetrahydrofolate:NADP+ oxidoreductase, EC 1.5.1.20
   NADP + 5-Methyltetrahydrofolate <-> NADPH + 5-10-Methylenetetrahydrofolate + H+  (cytosol)
   Genes: metF

2. 5,10-methylenetetrahydrofolate:NADP+ oxidoreductase, EC 1.5.1.5
   NADP + 5-10-Methylenetetrahydrofolate <-> 5-10-Methenyltetrahydrofolate + NADPH  (cytosol)
   Genes: WP_270644098.1

3. 5,10-Methenyltetrahydrofolate 5-hydrolase(decyclizing), EC 3.5.4.9
   H2O + 5-10-Methenyltetrahydrofolate <-> H+ + 10-Formyltetrahydrofolate  (cytosol)
   Genes: WP_270644098.1

4. 5-Formiminotetrahydrofolate ammonia-lyase (cyclizing), EC 4.3.1.4
   NH3 + 5-10-Methenyltetrahydrofolate -> 5-Formiminotetrahydrofolate + 2 H+  (cytosol)
   Genes: WP_270644099.1

5. rxn03005, EC 2.1.2.2
   N-Formyl-GAR + 2 H+ + Tetrahydrofolate <-> GAR + H2O + 5-10-Methenyltetrahydrofolate  (cytosol)
   Genes: WP_270644202.1

6. S-Aminomethyldihydrolipoylprotein:(6S)-tetrahydrofolate aminomethyltransferase (ammonia-forming), EC 2.1.2.10
   H2O + 5-10-Methenyltetrahydrofolate <-> H+ + 5-Formyltetrahydrofolate  (cytosol)
   Genes: WP_270645232.1

7. 5-Formyltetrahydrofolate cyclo-ligase (ADP-forming), EC 6.3.3.2
   5-Formyltetrahydrofolate + ATP -> ADP + Phosphate + 5-10-Methenyltetrahydrofolate  (cytosol)
   Genes: WP_270645117.1

8. Formate:tetrahydrofolate ligase (ADP-forming), EC 6.3.4.3
   ATP + Formate + Tetrahydrofolate -> ADP + Phosphate + 10-Formyltetrahydrofolate  (cytosol)
   Genes: WP_270644163.1

9. 5,6,7,8-Tetrahydrofolate:NADP+ oxidoreductase, EC 1.5.1.3
   NADP + Tetrahydrofolate <-> NADPH + H+ + Dihydrofolate  (cytosol)
   Genes: BKD12_RS11460 or BKD12_RS10435

10. Dihydrofolate:NADP+ oxidoreductase, EC 1.5.1.3
   Dihydrofolate + NADP <-> Folate + NADPH + H+  (cytosol)
   Genes: BKD12_RS11460 or BKD12_RS10435

Genes: metF, WP_270644098.1, WP_270644099.1, WP_270645117.1, WP_270644163.1, WP_270644202.1, WP_270645232.1, BKD12_RS11460, BKD12_RS10435

Subsystem: One carbon pool by folate